Pathway: Taurine and hypotaurine metabolism - Streptococcus salivarius HSISS4
KEGG pathway ssah00430
Organism: Streptococcus salivarius HSISS4 (Prokaryotes > Bacteria > Bacilli > Streptococcus)
Projected from a reference pathway through KEGG orthologs, so not all of it need apply to this organism.
Class: Metabolism > Metabolism of other amino acids

Phosphate acetyltransferase-acetate kinase pathway, acetyl-CoA => acetate (module M00579, complete in this genome):
Step 1: Acetyl-CoA <=> Acetyl phosphate. Acetyl-CoA + Orthophosphate <=> CoA + Acetyl phosphate (R00230, EC 2.3.1.8). Catalysed by phosphate acetyltransferase: eutD (HSISS4_01367).
Step 2: Acetyl phosphate <=> Acetate. ATP + Acetate <=> ADP + Acetyl phosphate (R00315, EC 2.7.2.1). Catalysed by acetate kinase: ackA (HSISS4_01759).

Further reactions:
- L-Alanine <=> Pyruvate. L-Alanine + NAD+ + H2O <=> Pyruvate + Ammonia + NADH + H+ (R00396, EC 1.4.1.1). Catalysed by alanine dehydrogenase: HSISS4_00466.

Modules complete in this genome:
- Phosphate acetyltransferase-acetate kinase pathway, acetyl-CoA => acetate (M00579)
